Inositol phosphate metabolism in an organism or community that the file does not name
Subsystem of FNED7-bin-9 (celawson87/reverseEcology), a genome-scale metabolic model of an organism or community that the file does not name. It holds 7 reactions and 7 genes.
The model file names no subsystems; reactions are grouped by the subsystem or pathway that their identifiers have in BiGG, VMH, KEGG or MetaCyc, so a group may be only a fragment of its pathway.

- H2O + Inositol 1-phosphate -> Phosphate + L-Inositol in the cytosol. 1D myo Inositol 1 phosphate phosphohydrolase (EC 3.1.3.25), encoded by FNED7-bin-9_CDS_2091.
- DKHP <-> Glycerone-phosphate + 3-Oxopropanoate in the cytosol. 2 Deoxy 5 keto D gluconic acid 6 phosphate Dihydroxyacetone phosphate lyase (EC 4.1.2.29), encoded by FNED7-bin-9_CDS_1824.
- H2O + Phytate <-> Phosphate + H+ + Inositol 1,2,3,5,6-pentakisphosphate in the cytosol. myo inositol hexakisphosphate 4 phosphohydrolase (EC 3.1.3.26, 3.1.3.62), encoded by FNED7-bin-9_CDS_1715 or FNED7-bin-9_CDS_1538.
- H2O + Inositol 4-phosphate -> Phosphate + L-Inositol in the cytosol. 1D myo Inositol 4 phosphate phosphohydrolase (EC 3.1.3.25), encoded by FNED7-bin-9_CDS_2091.
- 2-Inosose -> H2O + DKDI in the cytosol. 2,4,6/3,5-Pentahydroxycyclohexanone hydro-lyase (EC 4.2.1.44), encoded by FNED7-bin-9_CDS_1815.
- H2O + DKDI -> H+ + 5-Deoxy glucuronic acid in the cytosol. 3D 3 54 Trihydroxycyclohexane 1 2 dione acylhydrolase decyclizing (EC 3.7.1.-, 3.7.1.22), encoded by FNED7-bin-9_CDS_1819.
- 5-Deoxy glucuronic acid <-> DKH in the cytosol. 5 Deoxy glucuranate isomerase (EC 5.3.1.-), encoded by FNED7-bin-9_CDS_466.